Generated by homology with MetaCyc database (JunGeng/Microbiota-D3): ajugose biosynthesis II (galactinol-independent)
Organism: Phocaeicola dorei DSM 17855
3 reactions and 1 gene.

1. stachyose synthase
   2 raffinose → stachyose + sucrose  (system)
   Genes: GKD17_RS19305

2. verbascose synthase
   2 stachyose → raffinose + verbascose  (system)
   Genes: GKD17_RS19305

3. ajugose synthase
   2 verbascose → stachyose + ajugose  (system)
   Genes: GKD17_RS19305